A KEGG organism pathway
Organism: Staphylococcus aureus subsp. aureus MW2 (CA-MRSA) (Prokaryotes > Bacteria > Bacilli > Staphylococcus)
Projected from a reference pathway through KEGG orthologs, so not all of it need apply to this organism.

## Reaction sequence 1
1. Phosphoenolpyruvate + D-Erythrose 4-phosphate => 2-Dehydro-3-deoxy-D-arabino-heptonate 7-phosphate. Phosphoenolpyruvate + D-Erythrose 4-phosphate + H2O <=> 2-Dehydro-3-deoxy-D-arabino-heptonate 7-phosphate + Orthophosphate (R01826, EC 2.5.1.54). Catalysed by 3-deoxy-7-phosphoheptulonate synthase / chorismate mutase: ORFID:MW1680 (MW1680).
2. 2-Dehydro-3-deoxy-D-arabino-heptonate 7-phosphate => 3-Dehydroquinate. 2-Dehydro-3-deoxy-D-arabino-heptonate 7-phosphate <=> 3-Dehydroquinate + Orthophosphate (R03083, EC 4.2.3.4). Catalysed by 3-dehydroquinate synthase: aroB (MW1355).
3. 3-Dehydroquinate <=> 3-Dehydroshikimate. 3-Dehydroquinate <=> 3-Dehydroshikimate + H2O (R03084, EC 4.2.1.10). Catalysed by 3-dehydroquinate dehydratase I: ORFID:MW0782 (MW0782).
4. 3-Dehydroshikimate <=> Shikimate. Shikimate + NADP+ <=> 3-Dehydroshikimate + NADPH + H+ (R02413, EC 1.1.1.25). Catalysed by shikimate dehydrogenase: aroE (MW1547).
5. Shikimate => Shikimate 3-phosphate. ATP + Shikimate <=> ADP + Shikimate 3-phosphate (R02412, EC 2.7.1.71). Catalysed by shikimate kinase: (SK) (MW1490).
6. Shikimate 3-phosphate <=> 5-O-(1-Carboxyvinyl)-3-phosphoshikimate. Phosphoenolpyruvate + Shikimate 3-phosphate <=> Orthophosphate + 5-O-(1-Carboxyvinyl)-3-phosphoshikimate (R03460, EC 2.5.1.19). Catalysed by 3-phosphoshikimate 1-carboxyvinyltransferase: aroA (MW1354).
7. 5-O-(1-Carboxyvinyl)-3-phosphoshikimate => Chorismate. 5-O-(1-Carboxyvinyl)-3-phosphoshikimate <=> Chorismate + Orthophosphate (R01714, EC 4.2.3.5). Catalysed by chorismate synthase: aroC (MW1356).

## Reaction sequence 2
1. Chorismate => Anthranilate. Chorismate + Ammonia <=> Anthranilate + Pyruvate + H2O (R00985, EC 4.1.3.27). Catalysed by anthranilate synthase component I: ORFID:MW1254 (MW1254); anthranilate synthase component II: trpG (MW1255). Alternatively: Chorismate + L-Glutamine <=> Anthranilate + Pyruvate + L-Glutamate (R00986, EC 4.1.3.27). Catalysed by anthranilate synthase component I: ORFID:MW1254; anthranilate synthase component II: trpG.
2. Anthranilate <=> N-(5-Phospho-D-ribosyl)anthranilate. N-(5-Phospho-D-ribosyl)anthranilate + Diphosphate <=> Anthranilate + 5-Phospho-alpha-D-ribose 1-diphosphate (R01073, EC 2.4.2.18). Catalysed by anthranilate phosphoribosyltransferase: trpD (MW1256).
3. N-(5-Phospho-D-ribosyl)anthranilate <=> 1-(2-Carboxyphenylamino)-1-deoxy-D-ribulose 5-phosphate (R03509, EC 5.3.1.24). Catalysed by phosphoribosylanthranilate isomerase: trpF (MW1258).
4. 1-(2-Carboxyphenylamino)-1-deoxy-D-ribulose 5-phosphate <=> Indoleglycerol phosphate. 1-(2-Carboxyphenylamino)-1-deoxy-D-ribulose 5-phosphate <=> Indoleglycerol phosphate + CO2 + H2O (R03508, EC 4.1.1.48). Catalysed by indole-3-glycerol phosphate synthase: trpC (MW1257).
5. Indoleglycerol phosphate <=> L-Tryptophan. L-Serine + Indoleglycerol phosphate <=> L-Tryptophan + D-Glyceraldehyde 3-phosphate + H2O (R02722, EC 4.2.1.20). Catalysed by tryptophan synthase alpha chain: trpA (MW1260); tryptophan synthase beta chain: trpB (MW1259).

## Reaction sequence 3
1. Chorismate <=> Prephenate (R01715, EC 5.4.99.5). Catalysed by chorismate mutase: ORFID:MW1593 (MW1593); 3-deoxy-7-phosphoheptulonate synthase / chorismate mutase: ORFID:MW1680.
2. Prephenate => Phenylpyruvate. Prephenate <=> Phenylpyruvate + H2O + CO2 (R01373, EC 4.2.1.51). Catalysed by prephenate dehydratase: ORFID:MW1856 (MW1856).
3. Phenylpyruvate <=> L-Phenylalanine. L-Phenylalanine + 2-Oxoglutarate <=> Phenylpyruvate + L-Glutamate (R00694, EC 2.6.1.9). Catalysed by histidinol-phosphate aminotransferase: ORFID:MW0686 (MW0686), ORFID:MW2596 (MW2596).

## Reaction sequence 4
1. Chorismate <=> Prephenate. Reaction R01715 (ORFID:MW1593, ORFID:MW1680), as in step 1 of reaction sequence 3.
2. Prephenate <=> 3-(4-Hydroxyphenyl)pyruvate. Prephenate + NAD+ <=> 3-(4-Hydroxyphenyl)pyruvate + CO2 + NADH + H+ (R01728, EC 1.3.1.12). Catalysed by prephenate dehydrogenase: tyrA (MW1252).
3. 3-(4-Hydroxyphenyl)pyruvate <=> L-Tyrosine. L-Tyrosine + 2-Oxoglutarate <=> 3-(4-Hydroxyphenyl)pyruvate + L-Glutamate (R00734, EC 2.6.1.9). Catalysed by histidinol-phosphate aminotransferase: ORFID:MW0686, ORFID:MW2596.

## Further reactions
- L-Arogenate => L-Phenylalanine. L-Arogenate <=> L-Phenylalanine + H2O + CO2 (R00691, EC 4.2.1.51). Catalysed by prephenate dehydratase: ORFID:MW1856.
- Indoleglycerol phosphate <=> Indole. Indoleglycerol phosphate <=> Indole + D-Glyceraldehyde 3-phosphate (R02340, EC 4.2.1.20). Catalysed by tryptophan synthase alpha chain: trpA; tryptophan synthase beta chain: trpB.
- Indole => L-Tryptophan. L-Serine + Indole <=> L-Tryptophan + H2O (R00674, EC 4.2.1.20). Catalysed by tryptophan synthase alpha chain: trpA; tryptophan synthase beta chain: trpB.

The pathway described above: Phenylalanine, tyrosine and tryptophan biosynthesis - Staphylococcus aureus subsp. aureus MW2 (CA-MRSA)
KEGG pathway sam00400
Class: Metabolism > Amino acid metabolism

## Modules complete in this genome
- Shikimate pathway, phosphoenolpyruvate + erythrose-4P => chorismate (M00022)
- Tryptophan biosynthesis, chorismate => tryptophan (M00023)
